Folate biosynthesis in Brevibacillus brevis (strain 47 / JCM 6285 / NBRC 100599)
Subsystem of Path2Models BMID000000140678, a genome-scale metabolic model of Brevibacillus brevis (strain 47 / JCM 6285 / NBRC 100599). It holds 29 reactions and 26 genes.
The model assigns no subsystems; reactions are grouped by the KEGG pathway of their KEGG reaction, so a group may be only a fragment of its pathway. Arrows are two-way because the pipeline did not curate directions.

1. dihydrofolate:NAD+ oxidoreductase (MNXR14999_i), EC 1.5.1.3
   H(+) + NADH(2-) + folate ⇌ dihydrofolate(2-) + NAD(+)  (intracellular)
   Genes: BBR47_43870

2. 5,6,7,8-tetrahydrofolate:NAD+ oxidoreductase (MNXR14705_i), EC 1.5.1.3
   H(+) + NADH(2-) + dihydrofolate(2-) ⇌ (6S)-5,6,7,8-tetrahydrofolate + NAD(+)  (intracellular)
   Genes: BBR47_43870

3. 5,6,7,8-tetrahydrofolate:NAD+ oxidoreductase (MNXR14706_i), EC 1.5.1.3
   2 H(+) + 2 NADH(2-) + folate ⇌ (6S)-5,6,7,8-tetrahydrofolate + 2 NAD(+)  (intracellular)
   Genes: BBR47_43870

4. 5,6,7,8-tetrahydrofolate:NADP+ oxidoreductase (MNXR1561_i), EC 1.5.1.3
   H(+) + dihydrofolate(2-) + NADPH ⇌ NADP(+) + (6S)-5,6,7,8-tetrahydrofolate  (intracellular)
   Genes: BBR47_43870 or MetaCyc_GHYS_4541_MONOMER

5. dihydrofolate:NADP+ oxidoreductase (MNXR2269_i), EC 1.5.1.3
   H(+) + NADPH + folate ⇌ dihydrofolate(2-) + NADP(+)  (intracellular)
   Genes: BBR47_43870

6. 7,8-dihydropteroate:L-glutamate ligase (ADP-forming) (MNXR32670_i), EC 6.3.2.12, 6.3.2.17
   H(+) + dihydrofolate(2-) + ADP + phosphate ⇌ ATP + L-glutamate + 7,8-dihydropteroate  (intracellular)
   Genes: BBR47_18250 or MetaCyc_GHYS_1938_MONOMER

7. 2-amino-4-hydroxy-6-hydroxymethyl-7,8-dihydropteridine-diphosphate:4-aminobenzoate 2-amino-4-hydroxydihydropteridine-6-methenyltransferase (MNXR55231_i), EC 2.5.1.15
   2-Amino-4-hydroxy-6-hydroxymethyl-7,8-dihydropteridine diphosphate + 4-aminobenzoate ⇌ diphosphate(3-) + 7,8-dihydropteroate  (intracellular)
   Genes: BBR47_01760 or MetaCyc_GHYS_221_MONOMER

8. 2-amino-4-hydroxy-6-hydroxymethyl-7,8-dihydropteridine:4-aminobenzoate 2-amino-4-hydroxydihydropteridine-6-methenyltransferase (MNXR1587_i), EC 2.5.1.15
   H2O + 7,8-dihydropteroate ⇌ 4-aminobenzoate + 2-amino-6-(hydroxymethyl)-7,8-dihydropteridin-4-ol  (intracellular)
   Genes: BBR47_01760

9. ATP:2-amino-4-hydroxy-6-hydroxymethyl-7,8-dihydropteridine 6'-pyrophosphotransferase (MNXR55638_i), EC 2.7.6.3
   H(+) + 2-Amino-4-hydroxy-6-hydroxymethyl-7,8-dihydropteridine diphosphate + AMP ⇌ ATP + 2-amino-6-(hydroxymethyl)-7,8-dihydropteridin-4-ol  (intracellular)
   Genes: BBR47_01780 or MetaCyc_GHYS_223_MONOMER

10. 2-amino-4-hydroxy-6-(D-erythro-1,2,3-trihydroxypropyl)-7,8-dihydropteridine glycolaldehyde-lyase (MNXR1567_i), EC 4.1.2.25
   7,8-dihydroneopterin ⇌ glycolaldehyde + 2-amino-6-(hydroxymethyl)-7,8-dihydropteridin-4-ol  (intracellular)
   Genes: BBR47_01770 or MetaCyc_GHYS_222_MONOMER

11. 4-amino-4-deoxychorismate pyruvate-lyase (MNXR467_i), EC 4.1.3.38
   H(+) + pyruvate + 4-aminobenzoate ⇌ 4-amino-4-deoxychorismate(1-)  (intracellular)
   Genes: BBR47_01750 or MetaCyc_GHYS_220_MONOMER

12. chorismate:L-glutamine aminotransferase (MNXR30623_i), EC 2.6.1.85
   chorismate(2-) + L-glutamine zwitterion ⇌ 4-amino-4-deoxychorismate(1-) + L-glutamate  (intracellular)
   Genes: BBR47_01710 or BBR47_01720 or MetaCyc_GHYS_46_MONOMER or MetaCyc_GHYS_216_MONOMER

13. Tetrahydrofolyl-[Glu](n):L-glutamate gamma-ligase (ADP-forming) (MNXR36005_i), EC 6.3.2.17
   Tetrahydrofolyl-[Glu](n) + ATP + L-glutamate ⇌ Tetrahydrofolyl-[Glu](n) + ADP + phosphate  (intracellular)
   Genes: BBR47_18250

14. Tetrahydrofolate:L-glutamate gamma-ligase (ADP-forming) (MNXR55940_i), EC 6.3.2.17
   ATP + (6S)-5,6,7,8-tetrahydrofolate + L-glutamate ⇌ a tetrahydrofolate-glutamate + ADP + phosphate  (intracellular)
   Genes: BBR47_18250

15. GTP 8,9-lyase (cyclic pyranopterin monophosphate-forming) (MNXR61132_i), EC 4.1.99.18
   H2O + GTP ⇌ diphosphate(3-) + cyclic pyranopterin monophosphate hydrate  (intracellular)
   Genes: BBR47_16060 or BBR47_41870

16. R09395 (MNXR61133_i)
   cyclic pyranopterin monophosphate hydrate + 2 a sulfur acceptor ⇌ Molybdopterin  (intracellular)
   Genes: BBR47_41910

17. R04638 (MNXR1717_i), EC 3.6.1.-, 3.6.1.n4
   H2O + 7,8-dihydroneopterin 3'-triphosphate(4-) ⇌ H(+) + diphosphate(3-) + 7,8-dihydroneopterin 3'-phosphate(2-)  (intracellular)

18. R04621 (MNXR1716_i), EC 3.6.1.-
   phosphate + 7,8-dihydroneopterin ⇌ 7,8-dihydroneopterin 3'-phosphate(2-) + H2O  (intracellular)

19. 5,6,7,8-tetrahydrofolate:NADP+ oxidoreductase (MNXR14707_i), EC 1.5.1.3
   2 H(+) + 2 NADPH + folate ⇌ 2 NADP(+) + (6S)-5,6,7,8-tetrahydrofolate  (intracellular)
   Genes: BBR47_43870

20. 7-aminomethyl-7-carbaguanine:NADP+ oxidoreductase (MNXR8748_i), EC 1.7.1.13
   3 H(+) + 7-cyano-7-deazaguanine + 2 NADPH ⇌ 7-ammoniomethyl-7-deazaguanine + 2 NADP(+)  (intracellular)
   Genes: BBR47_45860 or MetaCyc_GHYS_4746_MONOMER

21. GTP 8,9-hydrolase (MNXR59148_i), EC 3.5.4.16
   H(+) + H2O + GTP ⇌ Formamidopyrimidine nucleoside triphosphate  (intracellular)
   Genes: BBR47_24590

22. formamidopyrimidine nucleoside triphosphate amidohydrolase (MNXR59764_i), EC 3.5.4.16
   H2O + Formamidopyrimidine nucleoside triphosphate ⇌ 2 H(+) + formate + triaminopyrimidine triphosphate  (intracellular)
   Genes: BBR47_24590

23. 2,5-Diaminopyrimidine nucleoside triphosphate mutase (MNXR59765_i), EC 3.5.4.16
   H(+) + triaminopyrimidine triphosphate ⇌ 2,5-Diamino-6-(5'-triphosphoryl-3',4'-trihydroxy-2'-oxopentyl)- amino-4-oxopyrimidine  (intracellular)
   Genes: BBR47_24590

24. 2-Amino-4-hydroxy-6-(erythro-1,2,3-trihydroxypropyl) dihydropteridine triphosphate hydrolase (MNXR59688_i), EC 3.5.4.16
   H(+) + H2O + 7,8-dihydroneopterin 3'-triphosphate(4-) ⇌ 2,5-Diamino-6-(5'-triphosphoryl-3',4'-trihydroxy-2'-oxopentyl)- amino-4-oxopyrimidine  (intracellular)
   Genes: BBR47_24590

25. 7-carboxy-7-carbaguanine:ammonia ligase (ADP-forming) (MNXR19155_i), EC 6.3.4.20
   H(+) + H2O + 7-cyano-7-deazaguanine + ADP + phosphate ⇌ NH4(+) + ATP + 7-carboxy-7-deazaguanine  (intracellular)
   Genes: BBR47_45830

26. 6-carboxy-5,6,7,8-tetrahydropterin ammonia-lyase (MNXR61298_i), EC 4.3.99.3
   H(+) + 6-carboxy-5,6,7,8-tetrahydropterin ⇌ NH4(+) + 7-carboxy-7-deazaguanine  (intracellular)
   Genes: BBR47_45850

27. 2-Amino-4-hydroxy-6-(erythro-1,2,3-trihydroxypropyl) dihydropteridine triphosphate phosphohydrolase (alkaline optimum) (MNXR603_i), EC 3.1.3.1
   3 H2O + 7,8-dihydroneopterin 3'-triphosphate(4-) ⇌ 2 H(+) + 3 phosphate + 7,8-dihydroneopterin  (intracellular)
   Genes: BBR47_01730

28. 2-amino-4-hydroxy-6-(erythro-1,2,3-trihydroxypropyl) dihydropteridine triphosphate lyase (MNXR4511_i), EC 4.2.3.12
   H(+) + triphosphate(4-) + 6-pyruvoyl-5,6,7,8-tetrahydropterin ⇌ H(+) + 7,8-dihydroneopterin 3'-triphosphate(4-)  (intracellular)
   Genes: BBR47_45840

29. 7,8-dihydroneopterin 3'-triphosphate acetaldehyde-lyase (6-carboxy-5,6,7,8-tetrahydropterin and triphosphate-forming) (MNXR19140_i), EC 4.1.2.50
   H(+) + H2O + 7,8-dihydroneopterin 3'-triphosphate(4-) ⇌ 2 H(+) + 6-carboxy-5,6,7,8-tetrahydropterin + triphosphate(4-) + acetaldehyde  (intracellular)
   Genes: BBR47_45840